mcadre_results (LewisLabUCSD/iCHO3K), a genome-scale metabolic model of Homo sapiens: subsystems with one or two reactions

Butanoate Metabolism
1. acyl-CoA dehydrogenase (butanoyl-CoA), mitochondrial (ACOAD1fm), EC 1.3.3.6, 1.3.8.1, 1.3.8.7
   Butanoyl-CoA + FAD => Crotonoyl-CoA + FADH2  (mitochondrion)
   Genes: (ACAD10) or (ACADSB) or (ACADS) or (ACADM) or (ACAD11) or (ACAD8) or (ACAD9)

Heme Degradation
1. Heme oxygenase 1 (HOXG), EC 1.14.99.3
   5 H+ + 3 NADPH + 3 O2 + Protoheme => Biliverdin + Carbon monoxide + Fe2+ + 3 H2O + 3 NADP+  (cytosol)
   Genes: (HMOX1) or (HMOX2)
2. Nad(p)h biliverdin reductase (BILIRED), EC 1.3.1.24
   Biliverdin + H+ + NADPH => Bilirubin + NADP+  (cytosol)
   Genes: (BLVRB) or (BLVRA)

Ascorbate and Aldarate Metabolism
1. dehydroascorbate reductase (DASCBR)
   Dehydroascorbate + H+ + NADPH => L-Ascorbate + NADP+  (cytosol)
   Genes: (GLRX) or (GLRX2) or (GLRX2)

Tetrahydrobiopterin
1. Tetrahydrobiopterin-4a-carbinolamine dehydratase (THBPT4ACAMDASE)
   Tetrahydrobiopterin-4a-carbinolamine => 6,7-Dihydrobiopterin + H2O  (cytosol)
   Genes: (PCBD1) or (PCBD1)
2. 6,7-dihydropteridine reductase (DHPR), EC 1.5.1.34
   6,7-Dihydrobiopterin + H+ + NADH => NAD+ + Tetrahydrobiopterin  (cytosol)
   Genes: QDPR

Keratan sulfate degradation
1. alpha-fucosidase, extracellular (FUCASE2e)
   H2O + keratan sulfate I => L-Fucose + keratan sulfate I, degradation product 1  (extracellular space)
   Genes: FUCA2

Tyr, Phe, Trp Biosynthesis
1. L-Phenylalanine,tetrahydrobiopterin:oxygen oxidoreductase (4-hydroxylating) (PHETHPTOX2)
   O2 + L-Phenylalanine + Tetrahydrobiopterin => Tetrahydrobiopterin-4a-carbinolamine + L-Tyrosine  (cytosol)
   Genes: PAH